Cardiolipin Biosynthesis CL(15:0/22:0/i-22:0/a-25:0) (SMP0222284, PW223977)

Organism: Homo sapiens
Category: Metabolic

Reactions among these elements
1. Dihydroxyacetone phosphate + NADH => Glycerol 3-phosphate + NAD; catalysed by Glycerol-3-phosphate dehydrogenase [NAD(+)], cytoplasmic (GPD1)
2. CDP-DG(15:0/15:0) + Glycerol 3-phosphate => PGP(15:0/15:0) + Cytidine monophosphate; catalysed by CDP-diacylglycerol--glycerol-3-phosphate 3-phosphatidyltransferase, mitochondrial

Proteins
Glycerol-3-phosphate dehydrogenase [NAD(+)], cytoplasmic (GPD1, P21695); 1-Acyl-sn-glycerol-3-phosphate acyltransferase epsilon (AGPAT5, Q9NUQ2); Phosphatidate cytidylyltransferase 2 (CDS2, O95674); CDP-diacylglycerol--glycerol-3-phosphate 3-phosphatidyltransferase, mitochondrial (PGS1, Q32NB8); Phosphatidylglycerophosphatase and protein-tyrosine phosphatase 1 (PTPMT1, Q8WUK0); Cardiolipin synthase (CRLS1, Q9UJA2); Glycerol-3-phosphate acyltransferase

Genes in the diagram
GPAM

Metabolites
CDP-DG(15:0/15:0); Coenzyme A; Cytidine monophosphate; Cytidine triphosphate; Dihydroxyacetone phosphate; Glycerol 3-phosphate; Hydrogen Ion; LysoPA(15:0/0:0); NAD; NADH; Oleoyl-CoA; PA(15:0/15:0); PG(16:0/16:0); PGP(15:0/15:0); Phosphate; Pyrophosphate; Tetradecanoyl-CoA ; Water

Summary
Cardiolipin (CL) is an important component of the inner mitochondrial membrane where it constitutes about 20% of the total lipid composition. It is essential for the optimal function of numerous enzymes that are involved in mitochondrial energy metabolism (Wikipedia). Cardiolipin biosynthesis occurs mainly in the mitochondria, but there also exists an alternative synthesis route for CDP-diacylglycerol that takes place in the endoplasmic reticulum. This second route may supplement this pathway. All membrane-localized enzymes are coloured dark green in the image. First, dihydroxyacetone phosphate (or glycerone phosphate) from glycolysis is used by the cytosolic enzyme glycerol-3-phosphate dehydrogenase [NAD(+)] to synthesize sn-glycerol 3-phosphate. Second, the mitochondrial outer membrane enzyme glycerol-3-phosphate acyltransferase esterifies an acyl-group to the sn-1 position of sn-glycerol 3-phosphate to form 1-acyl-sn-glycerol 3-phosphate (lysophosphatidic acid or LPA). Third, the enzyme 1-acyl-sn-glycerol-3-phosphate acyltransferase converts LPA into phosphatidic acid (PA or 1,2-diacyl-sn-glycerol 3-phosphate) by esterifying an acyl-group to the sn-2 position of the glycerol backbone. PA is then transferred to the inner mitochondrial membrane to continue cardiolipin synthesis. Fourth, magnesium-dependent phosphatidate cytidylyltransferase catalyzes the conversion of PA into CDP-diacylglycerol. Fifth, CDP-diacylglycerol--glycerol-3-phosphate 3-phosphatidyltransferase synthesizes phosphatidylglycerophosphate (PGP). Sixth, phosphatidylglycerophosphatase and protein-tyrosine phosphatase dephosphorylates PGP to form phosphatidylglycerol (PG). Last, cardiolipin synthase catalyzes the synthesis of cardiolipin by transferring a phosphatidyl group from a second CDP-diacylglycerol to PG. It requires a divalent metal cation cofactor.

References
PMID 16678169, PMID 21173190, PMID 22409430, PMID 18238778, PMID 16460752, PMID 24549054, PMID 7772607, PMID 14702039, PMID 17974005